GeneralModelUpdatedV2 (HelikarLab/COMO): Exchange/demand reaction (part 1 of 2)
Organism: Homo sapiens
1788 reactions and 3 genes.

reaction | equation | compartment | EC | gene rule | PMID
Generic Human Biomass Reaction | 20.6508 H2O [cytosol] + 20.7045 ATP [cytosol] + 0.385872 L-Glutamate [cytosol] + 0.352607 L-Aspartate [cytosol] + 0.036117 GTP [cytosol] + 0.505626 L-Alanine [cytosol] + 0.279425 L-Asparagine [cytosol] + 0.046571 L-Cysteine [cytosol] + 0.325996 L-Glutamine [cytosol] + 0.538891 Glycine [cytosol] + 0.392525 L-Serine [cytosol] + 0.31269 L-Threonine [cytosol] + 0.592114 L-Lysine [cytosol] + 0.35926 L-Arginine [cytosol] + 0.153018 L-Methionine [cytosol] + 0.023315 1-Phosphatidyl-1D-Myo-Inositol [cytosol] + 0.039036 Cytidine-5'-Triphosphate [cytosol] + 0.154463 Phosphatidylcholine [cytosol] + 0.055374 Phosphatidylethanolamine [cytosol] + 0.020401 Cholesterol [cytosol] + 0.002914 Phosphatidylglycerol [cytosol] + 0.011658 Cardiolipin [cytosol] + 0.009898 Deoxyguanosine-5'-Triphosphate [nucleus] + 0.009442 Deoxycytidine-5'-Triphosphate [nucleus] + 0.013183 Deoxyadenosine Triphosphate [nucleus] + 0.053446 Uridine-5'-TrIphosphate [cytosol] + 0.013091 Deoxythymidine-5'-Triphosphate [nucleus] + 0.275194 D-Glucose 6-Phosphate [cytosol] + 0.126406 L-Histidine [cytosol] + 0.159671 L-Tyrosine [cytosol] + 0.286078 L-Isoleucine [cytosol] + 0.545544 L-Leucine [cytosol] + 0.013306 L-Tryptophan [cytosol] + 0.259466 L-Phenylalanine [cytosol] + 0.412484 L-Proline [cytosol] + 0.005829 Phosphatidylserine [cytosol] + 0.017486 Sphingomyelin [cytosol] + 0.352607 L-Valine [cytosol] => 20.6508 H+ [cytosol] + 20.6508 ADP [cytosol] + 20.6508 Orthophosphate [cytosol] | several | - | - | -
Biomass maintenance reaction without replication precursors | 20.6508 H2O + 20.7045 ATP + 0.38587 L-Glutamate + 0.35261 L-Aspartate + 0.036117 GTP + 0.50563 L-Alanine + 0.27942 L-Asparagine + 0.046571 L-Cysteine + 0.326 L-Glutamine + 0.53889 Glycine + 0.39253 L-Serine + 0.31269 L-Threonine + 0.59211 L-Lysine + 0.35926 L-Arginine + 0.15302 L-Methionine + 0.023315 1-Phosphatidyl-1D-Myo-Inositol + 0.039036 Cytidine-5'-Triphosphate + 0.15446 Phosphatidylcholine + 0.055374 Phosphatidylethanolamine + 0.020401 Cholesterol + 0.002914 Phosphatidylglycerol + 0.011658 Cardiolipin + 0.053446 Uridine-5'-TrIphosphate + 0.27519 D-Glucose 6-Phosphate + 0.12641 L-Histidine + 0.15967 L-Tyrosine + 0.28608 L-Isoleucine + 0.54554 L-Leucine + 0.013306 L-Tryptophan + 0.25947 L-Phenylalanine + 0.41248 L-Proline + 0.005829 Phosphatidylserine + 0.017486 Sphingomyelin + 0.35261 L-Valine => 20.6508 H+ + 20.6508 ADP + 20.6508 Orthophosphate | cytosol | - | - | -
Biomass maintenance reaction without replication, transcription, and translation precursors | 20.6508 H2O + 20.7045 ATP + 0.023315 1-Phosphatidyl-1D-Myo-Inositol + 0.15446 Phosphatidylcholine + 0.055374 Phosphatidylethanolamine + 0.020401 Cholesterol + 0.002914 Phosphatidylglycerol + 0.011658 Cardiolipin + 0.27519 D-Glucose 6-Phosphate + 0.005829 Phosphatidylserine + 0.017486 Sphingomyelin => 20.6508 H+ + 20.6508 ADP + 20.6508 Orthophosphate | cytosol | - | - | -
Transport of Myo-Inositol 1-Phosphate, Proton Symport | H+ [extracellular space] + 1D-Myo-Inositol 1-Phosphate [extracellular space] <=> H+ [cytosol] + 1D-Myo-Inositol 1-Phosphate [cytosol] | several | - | - | 8145081
Demand for ATP, Cytosolic | H2O + ATP => H+ + ADP + Orthophosphate | cytosol | - | - | -
Alkaline Ceramidase 1 (Acer1) Or Alkaline Ceramidase 3 (Acer3) | H2O + Dihydroceramide => Sphinganine + R Total | endoplasmic reticulum | - | ACER1 or ACER3 | -
Alkaline Ceramidase 2 (Acer2) Or Alkaline Ceramidase 3 (Acer3) | H2O + N-Acylsphingosine => R Total + Sphingosine | Golgi apparatus | - | ACER2 or ACER3 | -
Boundary reactions, nucleus, leaves the system: 13-Cis-Oxo-Retinoic Acid; 13-Cis-Retinoate; Deoxyadenosine Triphosphate; Deoxycytidine-5'-Triphosphate; Deoxyguanosine-5'-Triphosphate; Deoxythymidine-5'-Triphosphate; 4 Hydroxy Retinoic Acid; 4-Oxo-13-Cis-Retinoate; Calcitriol; 4-Aminobutanoate; Iinosine-5'-Triphosphate; (2S,3R)-2-Azaniumyl-3-Hydroxyoctadecyl Phosphate; Sphingosine 1-Phosphate; Ganglioside Gm1; Gda1 Hs; 1-Phosphatidyl-1D-Myo-Inositol 3,5-Bisphosphate; All-Trans-Retinoate; 15S-Hydroperoxyeicosatetraenoate; Biotin.
Boundary reactions, lysosome, leaves the system: Protein Asparagine; Protein-Linked Serine Or Threonine Residue (O-Glycosylation Site); Protein-Linked Serine Residue (Glycosaminoglycan Attachment Site); Gd3.
Boundary reactions, cytosol, leaves the system: Alpha-Tocotrienol; Beta-Tocopherol; 2-Keto-3-Deoxy-D-Glycero-D-Galactononic Acid; Melanin; Spermine; (+)-Gama-Tocopherol; Taurine; L-Cystine; Anthranilate; Folate; Nicotinamide; (R)-Pantothenate; L-Ascorbate; Potassium; Phosphatidylethanolamine; Adenosine-5'-Diphosphate-D-Ribose 2-Phosphate; 2-Oxoglutarate; Band Membrane Protein (Methylated, Universal, Erythrocyte -> 2.1,3,4.1); Formate; 1D-Myo-Inositol 1,3,4,5-Tetrakisphosphate; 1D-Myo-Inositol 1,3,4-Trisphosphate; 1D-Myo-Inositol 1,4,5-Trisphosphate; (1R,2R,3R,4R,5R,6S)-2,3,5,6-Tetrahydroxy-4-(Phosphonatooxy)Cyclohexyl Phosphate; Phosphatidylcholine; Menaquinone-10; Menaquinone-11; Menaquinone-7; Menaquinone-8; Menaquinone-9; D-Galactosamine; N-Acetylmethionine; Myelin Sheath; Nitrite; Tachysterol 3; 6-Hydroxydopamine-Quinone; Phytosphingosine-1-Phosphate; Phosphocreatine; Sodium; 2-Hydroxyhexadecanal; 12-Dehydrocholic acid; 12-Oxodeoxycholic acid; 12oxo-3alpha,7alpha-Dihydroxy-5beta-cholan-24-oic acid; 3-Dehydrochenodeoxychollyc acid; 7oxo-3alpha-hydroxy-5beta-cholan-24-oic acid; 3-Dehydrocholic acid; 3oxo-7alpha,12alpha-Dihydroxy-5beta-cholan-24-oic acid; 3-dehydro-Deoxycholate; 3-dehydro-Lithocholate; 7-Dehydrochenodeoxycholic acid; 7oxo-3alpha-hydroxy-5beta-cholan-24-oic acid; 7-Dehydrocholic acid; 7-Oxodeoxycholic acid; 7oxo-3alpha,12alpha-Dihydroxy-5beta-cholan-24-oic acid; Cholic acid-24glucuronide, CA-24G; Cholic acid 3-sulfate; Chenodeoxycholic acid-24glucuronide, CDCA-24G; Chenodeoxycholic acid-3glucuronide, CDCA-3G; Coprostanol; Deoxycholic acid-24glucuronide, CDA-24G; Deoxycholic acid-3glucuronide, CDA-3G; Deoxycholic acid 3-sulfate; Glycocholic acid 3-sulfate; Glycochenodeoxycholic acid 3-sulfate; Glycodeoxycholic acid 3-sulfate; Glycoursodeoxycholic acid 3-sulfate; Hyocholic acid-24glucuronide, HCA-24G; Hyocholic acid-6glucuronide, HCA-6G; Hyodeoxycholic acid-24glucuronide, HDCA-24G; Hyodeoxycholic acid-6glucuronide, HDCA-6G; Hyocholic acid; gamma-Muricholate; Isochenodeoxycholic acid; 3beta,7alpha-Dihydroxy-5beta-cholanic acid; Isochenodeoxycholic acid; 3beta,7alpha,12alpha-Trihydroxy-5beta-cholanic acid; Lithocholic acid-24glucuronide, CDCA-24G; Lithocholic acid-3glucuronide, CDCA-3G; Lithocholic acid 3-sulfate; Taurocholic acid 3-sulfate; Taurochenodeoxycholic acid 3-sulfate; Taurodeoxycholic acid 3-sulfate; Taurohyocholic acid; N-(3alpha,6alpha,7alpha-Trihydroxy-5beta-cholan-24-oyl)taurine; Tauroursodeoxycholic acid 3-sulfate; Ursocholic acid; 3alpha,7beta,12alpha-Trihydroxy-5beta-cholan-24-oic acid; 3alpha,7beta,12alpha-Trihydroxy-5beta-cholanic acid; 7beta-Hydroxyisocholic acid; 7-Epicholic acid; Ursodeoxycholic acid 3-sulfate; 5-S-Glutathionyl-L-Dopa; 5-S-Cysteinyldopa; 4-S-Glutathionyl-5,6-Dihydroxyindoline; 5,6-Indolequinone-2-Carboxylate; Indole-5,6-Quinone; 5-S-Cysteinyldopamine; 5-S-Glutathionyl-Dopamine; Dopaminochrome; 4-Aminobutanoate; Dopamine; Serotonin; Adrenaline; Acetylcholine; Histamine; Kynurenic Acid; Norepinephrine; Tyramine; L-Kynurenine.
Boundary reactions, Golgi apparatus, leaves the system: Core 5; Core 7; Core 8; Disialyl-T Antigen; GlcNac-Alpha-1,4-Core 2; ((N-Acetyl-D-Glucosaminyl)5-(Alpha-D-Mannosyl)2-Beta-D-Mannosyl-Diacetylchitobiosyl)-L-Asparagine (Protein); Sialyl-Tn Antigen; T-Antigen (Core 1); Gd3; Potassium; Sodium.
Boundary reactions, mitochondrion, leaves the system: Deoxyadenosine Triphosphate; Deoxycytidine-5'-Triphosphate; Deoxyguanosine-5'-Triphosphate; Deoxythymidine-5'-Triphosphate; Trans-4-Hydroxy-L-Proline; Gd3; Thiamin; Cob(Ii)Alamin; 1-Alpha,24R,25-Trihydroxyvitamin D2; Biotin.
Boundary reactions, endoplasmic reticulum, leaves the system: Deacylated-(Phosphoethanolaminyl-Dimannosyl),(Phosphoethanolaminyl)-Mannosyl-Glucosaminyl-Acylphosphatidylinositol; Deacylated-Glycophosphatidylinositol (Gpi)-Anchored Protein; Ethanolamine Phosphate; Glycophosphatidylinositol (Gpi) Signal Sequence (C-Terminal Peptide); M3Gacpail Prot Heparan Sulfate; ({[(mannosyl),(phosphoethanolaminyl)]-dimannosyl},{phosphoethanolaminyl})-mannosyl-glucosaminyl-acylphosphatidylinositol-Protein (M4B); 5(S)-Hydroperoxyeicosatetraenoic Acid; Phosphatidylethanolamine; Palmitoyl Coenzyme A (N-C16:0 Coenzyme A); Sodium; 15S-Hydroperoxyeicosatetraenoate.
Boundary reactions, extracellular space, leaves the system: 10-Formyltetrahydrofolate; 10-Formyltetrahydrofolate-[Glu](5); 10-Formyltetrahydrofolate-[Glu](6); 10-Formyltetrahydrofolate-[Glu](7); Fatty Acid 11-Cis-Retinol; 13-Cis-Retinoyl Glucuronide; 1 Acyl Phosphoglycerol; 24R,25-Dihyoxyvitamin D2; (24R)-24,25-Dihydroxycalciol; 2-Hydroxy-4-Nitrophenolate; 25-Hydroxyvitamin D2; Calcidiol; 2-Hydroxybutyrate; 2-Methylcitrate; 3,4-Dihydroxyphenylethyleneglycol; L-Dopa; 3,5-Cyclic Guanosine Monophosphate; (S)-3-Aminoisobutyric Acid; D-3-Amino-Isobutanoate; 3-Methylimidazoleacetic Acid; 4-Hydroxy Debrisoquine; 4-Hydroxyphenylacetate; 4-Methylpentanal; 4-Hydroxy Tolbutamide; 4-Nitrophenolate; 4-Nitrophenyl Sulfate; 4-Pyridoxate; 17Beta-Hydroxy-5Alpha-Androstan-3-One; 5Alpha-Dihydrotestosterone Glucuronide; 5Alpha-Dihydrotestosterone Sulfate; Pentaglutamyl Folate (Dhf); 5-Formyltetrahydrofolate; 5-Hydroxy Omeprazole; 5-Hydroxy-L-Tryptophan; 5-Methyltetrahydrofolate; Pentaglutamyl Folate (Thf); Hexaglutamyl Folate (Dhf); 6-Beta-Hydroxy Testosterone; Hexaglutamyl Folate (Thf); Heptaglutamyl Folate (Dhf); Heptaglutamyl Folate (Thf); Fatty Acid 9-Cis-Retinol; L-Arabinitol; Acetone; Type Iiia Glycolipid; Type Iiiab; Acetylcholine; Sialyl-(1,3)-Sialyl-(2,6)-Galactosylgloboside; Salyl-(2,3)-Sialyl-(2,6)-Galactosylgloboside; 3',8'-LD1; Disialyl-Galactosylgloboside; Vi3Neuac-Nlc6Cer; Adenosine Diphosphate; Adenosine-5'-Diphosphate-D-Ribose 2-Phosphate; Adrenic Acid; Adrenaline; Aflatoxin B1; 3Alpha-Hydroxy-5Beta-Androstan-17-One 3-Glucosiduronic Acid; 1-Alkyl 2-Lysoglycerol 3-Phosphocholine; Aldosterone; Adenosine Monophosphate; Androsterone; Androsterone 3-Glucosiduronic Acid; Antipyrine; Alpha-Pinene Oxide; (+)-Alpha-Pinene; (20S)-20-Hydroxypregn-4-En-3-One; Arachidic Acid; Arachidonate; D-Aspartate; Adenosine Triphosphate; (+)-Alpha-Tocopherol; Alpha-Tocotrienol; (R)-3-Hydroxybutyrate; Bis(Beta-Glucosyluronate)Bilirubin; Mono(Glucosyluronic Acid)Bilirubin; Bilirubin; Biocytin; Beta-Tocopherol; 3,5-Cyclic Adenosine Monophosphate; Beta-Carotene; (-)-Trans-Carveol; Choline; Cholate; Cholesterol; Chitin; Docosapentaenoic Acid; Cytidine 5'-Monophosphate; Coumarin; Creatine; Ceramide 1-Phosphate; L-Carnitine; Cortisol; Corticosterone; Cervonic Acid, C22:6 N-3; Chondroitin Sulfate A (GalNac4S-Glca) Proteoglycan; Chondroitin Sulfate B / Dermatan Sulfate (Idoa2S-GalNac4S) Proteoglycan; Chondroitin Sulfate C (GalNac6S-Glca) Proteoglycan; Chondroitin Sulfate D (GlcNac6S-Glca2S) Proteoglycan; Chondroitin Sulfate E (GalNac4,6Dis-Glca) Proteoglycan; Hydrogen Cyanide; Diglyceride; (4Z,7Z,10Z,13Z,16Z)-Docosa-4,7,10,13,16-Pentaenoic Acid; Debrisoquine; Glycochenodeoxycholate; Dehydroascorbide; 3Beta-Hydroxyandrost-5-En-17-One 3-Sulfate; 7,8-Dihydrofolate; Digalactosylceramidesulfate; Dihomo-Gamma-Linolenate; Demethylated Antipyrine; 2,6 Dimethylheptanoyl Carnitine; Dopamine; Dopamine 3-O-Sulfate; Aflatoxin B1 Exo-8,9-Epoxide; Ebastine; Hydroxylated Ebastine; (9E)-Octadecenoic Acid; Estradiol; 17Beta-Estradiol 3-Glucosiduronic Acid; 16-Glucuronide-Estriol; Estrone 3-Glucosiduronic Acid; Estrone 3-Sulfate; Iii3Fuc-Nlc6Cer; Lea Glycolipid; (Gal)2 (GalNac)1 (Glc)1 (GlcNac)1 (LFuc)2 (Cer)1; Iv3-A-Neuac,Iii3-A-Fuc-Nlc4Cer; Iv3-A-Neu5Ac,Iii4-A-Fuc-Lc4Cer; Ley Glycolipid; V3Fuc,Iii3Fuc-Nlc6Cer; (Gal)4 (Glc)1 (GlcNac)3 (LFuc)3 (Cer)1; (Gal)3 (Glc)1 (GlcNac)2 (LFuc)3 (Cer)1; Leb Glycolipid; Lacto-N-Fucopentaosyl Iii Ceramide; (Gal)3 (Glc)1 (GlcNac)1 (LFuc)2 (Cer)1; Fucosyl Galactosylgloboside; L-Fucose; Gal-GlcNac-Gal Globoside; (Gal)3 (Glc)1 (GlcNac)1 (LFuc)1 (Cer)1; (Gal)4 (Glc)1 (GlcNac)2 (LFuc)1 (Cer)1; (Gal)6 (Glc)1 (GlcNac)3 (LFuc)2 (Cer)1; Gal-Gal-Gal-Gal-Gal-Glc-Cer; Globoside; Glycocholate; Gd1Beta; Gd1C; Guanosine-5'-Diphosphate; 5-L-Glutamyl-L-Alanine; (S)-Glycerate; Glycogen, Structure 2 (Glycogenin-1,6-{7[1,4-Glc], 4[1,4-Glc]}).
Boundary reactions, extracellular space, leaves the system: Glycogen, Structure 4 (Glycogenin-1,6-{2[1,4-Glc], [1,4-Glc]}); Glycogen, Structure 5 (Glycogenin-2[1,4-Glc]); Guanosine-5'-Monophosphate; Gp1C; Gp1C Alpha; Gq1B; Gq1Balpha; Guanosine; Gt1A; Glutathione Disulfide (Oxidized Glutathione); Reduced Glutathione; Guanosine-5'-Triphosphate; Hyaluronan; Hyaluronan Biosynthesis, Precursor 1; Umbelliferone; 4-Hydroxyestradiol; Cerotic Acid; Histamine; L-Homoserine; Margaric Acid; Heparan Sulfate Proteoglycan; 6 Alpha Hydroxy Taxol/ 6 Alpha Hydroxy Paclitaxel; Iodide; Inosine-5'-Diphosphate; Inosine-5'-Monophosphate; Myo-Inositol; Keratan Sulfate I; Keratan Sulfate I, Degradation Product 1; Keratan Sulfate Ii (Core 2-Linked); Keratan Sulfate Ii (Core 4-Linked); (R)-Lactate; Leukotriene A4; Leukotriene B4; Leukotriene C4; Leukotriene D4; Leukotriene E4; Leukotriene F4; Lignocerate; Limonene; Lipoate; Linoelaidic Acid (All Trans C18:2); 1-Acyl-Sn-Glycero-3-Phosphocholine; Monoacylglycerol 2; Methanol; 3-Mercaptolactate-Cysteine Disulfide; Methylglyoxal; N-Acetyl-Beta-D-Glucosaminyl-1,2-Alpha-D-Mannosyl-1,3-(N-Acetyl-Beta-D-Glucosaminyl-1,2-Alpha-D-Mannosyl-1,6)-(N-Acetyl-Beta-D-Glucosaminyl-1,4)-Beta-D-Mannosyl-1,4-N-Acetyl-Beta-D-Glucosaminyl-R; Nicotinamide Adenine Dinucleotide; Nicotinamide Adenine Dinucleotide Phosphate; Nifedipine; Nitric Oxide; Naphthalene; Norepinephrine; Sulfate Derivative Of Norepinephrine; Nervonic Acid; Superoxide; 9-O-Acetylated Gd3; 9-O-Acetylated Gt3; Octanoate (N-C8:0); Omeprazole; Naphthalene Epoxide; Oxalate; 1-Alkyl 2-Acteylglycerol 3-Phosphocholine; Phosphatidylcholine; Phosphatidylethanolamine; Peptidyl-L-Lysine; Perillyl Alcohol; Phosphatidylglycerol; (2S)-4-Carbamoyl-2-(2-Phenylacetamido)Butanoate; Phylloquinone; Phytanate; Progesterone; Prostaglandin D2; Prostaglandin E1; Prostaglandin E2; Prostaglandin F2Alpha; Phosphatidylserine; Pentadecanoic Acid; D-Ribitol; Fatty Acid Retinol; 9-Cis-Retinol; 11-Cis-Retinol; All-Trans-Retinoate; Retinoyl Glucuronide; R Total; R Total 2 Position; R Total 3 Position; Pa6; De-Fuc Form Of Pa6; Sarcosine; (S)-3-Sulfonatolactate; Sphingosylphosphorylcholine; (2S,3R)-2-Azaniumyl-3-Hydroxyoctadecyl Phosphate; Sphingosine 1-Phosphate; Serotonin; Starch, Structure 1 (1,6-{7[1,4-Glc], 4[1,4-Glc]}); Starch, Structure 2 (1,6-{2[1,4-Glc], [1,4-Glc]}); Stearidonic Acid C18:4, N-3; Triglyceride; D-Tagatose; Paclitaxel; Taurocholic acid; Thiocyanate; Taurochenodeoxycholate; 6Z,9Z,12Z,15Z,18Z,21Z-Tetracosahexaenoic Acid; 9Z,12Z,15Z,18Z,21Z-Tetracosapentaenoic Acid; 6Z,9Z,12Z,15Z,18Z-Tetracosapentaenoic Acid; 9Z,12Z,15Z,18Z-Tetracosatetraenoic Acid; 5,6,7,8-Tetrahydrofolate; Thymine; L-Thyroxine; Timnodonic Acid C20:5, N-3; Tolbutamide; 3,3,5-Triiodo-L-Thyronine; Triiodothyronine Sulfate; Testosterone; Testosterone 3-Glucosiduronic Acid; Testosterone Sulfate; Thiosulfate; Tetradecanoic Acid; Thromboxane A2; Tyramine O-Sulfate; Tyr-194 Of Apo-Glycogenin Protein (Primer For Glycogen Synthesis); Uridine Diphosphate; Uridine-5'-Monophosphate; Urate; Uridine-5'-TrIphosphate; Vaccenic Acid; Omega Hydroxy Dodecanoate (N-C12:0); Omega Hydroxy Hexadecanoate (N-C16:0); W Hydroxy Testosterone; Omega Hydroxy Tetradecanoate (N-C14:0); Cholesterol Ester; Cholesterol Ester; (24S)-7Alpha,24-Dihydroxycholesterol; 7Alpha,25-Dihydroxycholesterol; 7Alpha,27-Dihydroxycholesterol; Xylitol; (+)-Gama-Tocopherol; 4-Aminobutanal; N-Acetyl-D-Mannosamine; 7,8-Dihydroneopterin 3-Triphosphate; Cytidine-5'-Triphosphate; Dgmp; Deoxyguanosine-5'-Triphosphate; Glycerone; Dihydroxyacetone Phosphate; Deoxythymidine-5'-Phosphate; Deoxythymidine-5'-Triphosphate; Flavin Adenine Dinucleotide Oxidized.
Boundary reactions, extracellular space, leaves the system: Formaldehyde; D-Glucose 1-Phosphate; Isomaltose, Brachiose; Hydrosulfide; 4-Nitrophenyl-Phosphate; Dihydroneopterin; 3-Keto-Beta-D-Galactose; Lactose-6P; Galactosylglycerol; 3-Ketolactose; Gamma-Glutamyl-Beta-Cyanoalanine; Uroporphyrinogeni; Coproporphyrinogen I; Gamma-Glutamyl-3-Aminopropiononitrile; Gm2-Pool; Gm1-Pool; Iinosine-5'-Triphosphate; Orotate; 5-Phospho-Alpha-D-Ribose 1-Diphosphate; Pyridoxal 5-Phosphate; Uridine-5'-Diphosphate-Glucose; Sulfite; Spermine; Prostaglandin H2; Prostaglandin I2; Cytidine-5'-DIphosphate; Deoxythymidine-5'-Diphosphate; L-3-Cyanoalanine; Apoa1; L-Citrulline; Xanthurenic Acid; Chitobiose; Chenodeoxycholate; Taurolithocholate; Glycolithocholate; Tauroursodeoxycholate; Glycoursodeoxycholate; Sulfochenodeoxycholate; Lithocholate; Ursodeoxycholate; Sulfoglycolithocholate; Sulfotaurolithocholate; 3,3',5'-Triiodothyronine; 9S,11,15S-Trihydroxy-Thromboxa-5Z,13E-Dien-1-Oic Acid; Prostaglandin-A1; Prostaglandin-A2; Prostaglandin-B1; Prostaglandin-B2; Prostaglandin-C1; Prostaglandin-C2; Prostaglandin-E3; Prostaglandin-G2; Malonyl Coenzyme A; Arachidoyl Coenzyme A; Coenzyme A; 3-Oxodocosanoyl Coenzyme A; Spermine Monoaldehyde; Spermidine Monoaldehyde 2; Spermidine Dialdehyde; Spermine Dialdehyde; Spermidine Monoaldehyde 1; Maltopentaose; Beta-Casomorphin; Beta-Casomorphin (1-6); Neocasomorphin; Neocasomorphin (1-5); Apelin-13; Apelin (1-12); Maltoheptaose; Maltodecaose; Maltononaose; Cyanosulfurous Acid Anion; Cyanate; 2,3-Cyclic Uridine-5'-Monophosphate; 3-Uridine-5'-Monophosphate; Kinetensin; Kinetensin 1-7; Kinetensin 1-8; Neuromedin N; Neuromedin N (1-4); Kinetensin 1-3; Kinetensin 4-8; N-Acetyl-Seryl-Aspartyl-Lysyl-Proline; N-Acetyl-Seryl-Aspartate; Lysyl-Proline; Hypochlorous Acid; Nitryl Chloride; Gama-Cehc-Glucuronide; Gama-Carboxyethyl-Hydroxychroman; Uridine-5'-Diphosphate-D-Galactose; N-Acylsphingosine; D-Galactosyl-N-Acylsphingosine; Alloxan; Cytidine-5'-Diphosphate-Ethanolamine; 1,2-Diacyl-Sn-Glycerol (Didodecanoyl, N-C12:0); Alpha-Cehc-Glucuronide; 3'-Carboxy-Alpha-Chromanol; (5Z,9E,14Z)-(8Xi,11R,12S)-11,12-Epoxy-8-Hydroxyicosa-5,9,14-Trienoate; 3-Hydroxy Butyryl Carnitine; 3-Hydroxydodecanoylcarnitine; 3-Hydroxydecanoylcarnitine; 3-Hydroxyhexadecenoylcarnitine; 3-Hydroxyhexadecanoylcarnitine; 3-Hydroxy-Isovaleryl Carnitine; 3-Hydroxyoctadecadienoylcarnitine; 3-Hydroxyoctadecanoyl Carnitine; 3-Hydroxy-Octadecenoyl Carnitine; 3-Hydroxy-Tetradecanoyl Carnitine; 3-Hydroxy Tetradecenoyl-7-Carnitine; 3-Hydroxy Trans7,10-Hexadecadienoyl Carnitine; 3-Hydroxy Trans5,8Tetradecadienoyl Carnitine; Decenoyl Carnitine; Decanoyl Carnitine; Sebacoyl Carnitine; Dodecanedioyl Carnitine; Hexadecanedioic Acid Mono-L-Carnitine Ester; Malonyl Carnitine; Butyryl Carnitine; Succinyl Carnitine; Tiglyl Carnitine; Glutaryl Carnitine; Hexanoyl Carnitine; Adipoyl Carnitine; Octenoyl Carnitine; Octanoyl Carnitine; Suberyl Carnitine; Dodecenoyl Carnitine; Lauroyl Carnitine; Decadienoyl Carnitine; 13-Docosenoate; Docosanoic Acid; Docosanedioicacid; Isovaleryl Carnitine; Tetradecadienoyl Carnitine; Tetradecenoyl Carnitine; Trans-4-Hydroxy-L-Proline; D-Alanyl-D-Alanine; Beta-Glucans; Carnosine; Deoxycholate; Beta Glucan-Glycocholate Complex; Beta Glucan-Taurocholic Acid Complex; Beta Glucan-Taurodeoxycholic Acid Complex; Glycyl-Glycine; Glycylsarcosine; Gums; Guar Gum-Deoxyxholic Acid Complex; Guar Gum-Glycocholate Complex; Guar Gum-Taurocholic Acid Complex; Leucyl-Glycine.
Boundary reactions, extracellular space, leaves the system: Leucylleucine; Pectin; Pectin-Deoxycholic Acid Complex; Pectin-Glycocholate Complex; Pectin-Taurocholic Acid Complex; Psyllium; Psillium-Glycocholic Acid Complex; Psyllium-Taurocholic Acid Complex; Psyllium-Taurodeoxycholic Acid Complex; S-Sulfo-L-Cysteine; Taurodeoxycholic Acid; Cysteamine; Dephospho Coenzyme A; Flavin Mononucleotide; Hypotaurine; Hydroxide Ion; Pantetheine 4-Phosphate; Pantetheine; Ubiquinone-10; Ubiquinol-10; 3-(4-Hydroxyphenyl)Pyruvate; 3-Methyl-2-Oxobutanoate; 3-Methyl-2-Oxopentanoate; 4-Methyl-2-Oxopentanoate; 5-Methylthioadenosine; 5-Oxoprolinate; S-Adenosyl-L-Homocysteine; 5-Amino-1-(5-Phospho-D-Ribosyl)Imidazole-4-Carboxamide; Anthranilate; N-Carbamoyl-L-Aspartate; L-Iduronate; 2-Phospho-D-Glycerate; 5-Hydroxyindoleacetate; N-Carbamoyl-Beta-Alaninate; Choline Phosphate; Creatinine; L-Cystathionine; Deoxycytidylic Acid; N,N-Dimethylglycine; Ethanolamine Phosphate; Glycerophosphocholine; D-Glyceraldehyde; Guanidinoacetic Acid; L-Homocysteine; Isocitric Acid; Kynurenic Acid; L-2-Aminoadipate; L-Kynurenine; Phosphoenolpyruvate; Quinolinic Acid; Xanthylic Acid; Xanthosine; 3-Phospho-D-Glycerate; 3-Hydroxyanthranilate; Uridine-5'-Diphosphate-Glucuronate; 3-Hydroxy-L-Kynurenine; Nicotinate D-Ribonucleotide; Orotidine 5'-Phosphate; Glycerol 3-Phosphate; L-Arginosuccinic Acid; O-Acetylcarnitine; O-Propanoylcarnitine; 6Z,9Z-Octadecadienoylcarnitine; L-Oleoylcarnitine; O-Octadecanoyl-R-Carnitine; L-Palmitoylcarnitine; Palmitoleoyl-Carnitine; 3-Methyl-Thio-Propionate; 8,9-Epoxyeicosatrienoic Acid; 12-Hydroperoxyeicosa-5,8,10,14-tetraenoate; 15S-Hydroperoxyeicosatetraenoate; 15-Keto-Prostaglandin F2A; 21-Hydroxypregnenolone; 2-Oxoadipate; 3-(4-Hydroxyphenyl)Lactate; 3-Hydroxy-2-Methylpropanoate; 3-Hydroxypropionate; 3-(3-Hydroxy-Phenyl)Propionate Hydroxy Derivative Glucuronide; 3-Methylhistidine; 3-Ureidoisobutyrate; 4-Acetamidobutanoate; 4-(Trimethylammonio)Butanoate; 5,6-Dihydrothymine; 5,6-Dihydrouracil; 5(S)-Hydroperoxyeicosatetraenoic Acid; Cholesta-5,7-Dien-3Beta-Ol; Acetyl-Glycine; Acetyl-L-Lysine; N(2)-Acetyl-L-Ornithine; Acetyl-Threonine; Adipic Acid; 2-Hydroxyadipic Acid; S-Adenosyl-L-Methionine; 19-Hydroxyandrost-4-Ene-3,17-Dione; O-Arachidonoyl Ethanolamine; Biliverdin; (S)-2-Aminobutanoate; N-Acetylmethionine; 13-L-Hydroperoxylinoleic Acid; 5-Hydroxyeicosatetraenoate; Prostaglandin J2; Lipoxin A4; Lipoxin B4; Anandamide; 5,6-Epoxy-8,11,14-eicosatrienoic Acid; 11,12-Epoxyeicosatrienoic Acid; 14,15-Epoxy-5,8,11-Eicosatrienoic Acid; 9,10-Epoxyoctadecenoic acid (9(10)-EpOME); (9Z)-12,13-Epoxyoctadecenoic acid (12(13)-EpOME); 6-Oxo-Prostaglandin F1Alpha; 5Beta-Cholestane-3Alpha,7Alpha,12Alpha,24S,25-Pentol; N-Acetyl-L-Asparagine; Beta-Hydroxy-Beta-Methylbutyrate; 3-O-Methyldopa; 6-Trans-Leukotriene B4 (5S,12R-Dihydroxy-6E,8E,10E,14Z-Eicosatetraenoic Acid); 15-Hydroxy-(8Z,11Z,13E)-Eicosatrienoate; 15-Deoxy-Pgd2; Androsterone Sulfate; 5,12,20-Trihete; 15(S)-(15R)-15-Hydroxyeicosa-5Z,8Z,11Z,13E,17Z-Pentaenoate; Leukotriene B5; 14,15-Dihete; Cortisone; C12:0-Ethanolamide, Didecanoyl Ethanolamide; Dihomo-Gamma-Linolenoyl Ethanolamide; Docosahexaenoyl Ethanolamide; Docosatetraenoyl Ethanolamide (22:4, Delta 7, 10, 13, 16); Dodecanedioic Acid; Elaidic carnitine; N-Formimidoyl-L-Glutamate; Methylmalonate; Heptadecanoyl Thanolamide (C17:0); Hexadecenoyl Ethanolamide, C16:1-Ethanolamide (Delta 9); Hexadecanediocacid; Homogentisate; Homocarnosine; Homocitrulline; Hexanoyl Coenzyme A (N-C6:0Coenzyme A); W-Carboxy Leukotriene B4; W-Hydroxyl Leukotriene B4; Linoleoyl Ethanolamide; Linoleyl Carnitine; L-Pipecolic Acid; 1-Arachidonoyl Glycerol; 1-Linoleoylglycerol; 1-Oleoylglycerol; 1-Palmitoylglycerol; 1-Stearoylglycerol; (R)-Mevalonate; 1D-Myo-Inositol 1-Phosphate.
Boundary reactions, extracellular space, leaves the system: N-Acetyl-L-Aspartate; N-(Omega)-Hydroxyarginine; Oleoyl Ethanolamide; 1-Arachidonoylglycerophosphoinositol; 1-Palmitoylglycerophosphoinositol; 1-Stearoylglycerophosphoinositol; 2-Linoleoylglycerophosphocholine; 2-Oleoylglycerophosphocholine; 2-Palmitoylglycerophosphocholine; 2-Stearoylglycerophosphocholine; 1-Arachidonoyl-Glycero-3-Phosphocholine; 1-Docosahexaenoylglycerophosphocholine; 1-Eicosadienoylglycerophosphocholine (Delta 11,14); 1-Eicosatrienoylglycerophosphocholine (Delta 11, 14, 17); 1-Heptadecanoylglycerophosphocholine; 1-Linoleoylglycerophosphocholine (Delta 9,12); 1-Myristoylglycerophosphocholine; 1-Pentadecanoylglycerophosphocholine, Sn1-Lpc (15:0); 1-Octadeca-Trienoylglycerophosphocholine, Sn1-Lpc (18:3, Delta 9, 12, 15); 1-Octadeca-Trienoylglycerophosphocholine, Sn1-Lpc (18:3, Delta 6, 9, 12); 1-Nonadecanoylglycerophosphocholine, Sn1-Lpc (19:0); 1-Eicosenoylglycerophosphocholine (Delta 11) ,Sn1-Lpc (20:1); 1-Dihomo-Linolenoylglycerophosphocholine (20:3, Delta 8, 11, 14), Lysopc A C20:3; 1-Eicosatetraenoylglycerophosphocholine (Delta 8, 11, 14, 17), Sn1-Lpc (20:4); 1-Eicosapentenoylglycerophosphocholine (Delta 5, 8, 11, 14, 17), Sn1-Lpc (20:5); 1-Docosatetraenoylglycerophosphocholine (Delta 7, 10, 13, 16), Sn1-Lpc (22:4); 1-Docosapentenoylglycerophosphocholine (Delta 7, 10, 13, 16, 19), Sn1-Lpc (22:5)-W3; 1-Docosapentenoylglycerophosphocholine (Delta 4, 7, 10, 13, 16), Sn1-Lpc (22:5)-W6; 1-Docosahexenoylglycerophosphocholine (Delta 4, 7, 10, 13, 16, 19), Sn1-Lpc (22:6); 1-Lignocericylglycerophosphocholine (24:0), Lysopc A C24; Lysopc A C26:1 (Delta 5); Lysopc A C28:0; Lysopc A C28:1 (Delta 5); 1-Oleoylglycerophosphocholine (Delta 9); 1-Palmitoylglycerophosphocholine; 1-Palmitoleoylglycerophosphocholine (Delta 9); 1-Stearoylglycerophosphocholine; Erythro-5-Hydroxy-L-Lysine; 1-Didecanoylglycerophosphoethanolamine (C12:0 Pe); 1-Tridecanoylglycerophosphoethanolamine (C13:0 Pe); 1-Myristoylglycerophosphoethanolamine (C14:0 Pe); 1-Pentadecanoylglycerophosphoethanolamine (C15:0 Pe); 1-Hexadecenoylglycerophosphoethanolamine (C16:1 Pe, Delta 9); 1-Heptadecanoylglycerophosphoethanolamine (C17:0 Pe); 1-Eicosatrienoylglycerophosphoethanolamine (Delta 11, 14, 17), Lpe (20:3); 1-Docosatetraenoyglycerophosphoethanolamine (22:4, Delta 7, 10, 13, 16); 1-Docosahexenoylglyceroethanolamine (Delta 4, 7, 10, 13, 16, 19), Lpe (22:6); 2-Linoleoylglycerophosphoethanolamine; 1-Arachidonoyl-Sn-Glycero-3-Phosphoethanolamine; 1-Dihomo-Linolenoylglycerophosphoethanolamine (20:3, Delta 8, 11, 14); 1-Linoleoylglycerophosphoethanolamine (Delta 9,12); Pentadecanoyl Thanolamide (C15:0); 1-Oleoylglycerophosphoethanolamine (Delta 9); 1-Palmitoylglycerophosphoethanolamine; 1-Stearoylglycerophosphoethanolamine; Palmitoylethanolamide; L-Saccharopinate; Sebacicacid; Sm (D18:0/24:1), Sphingomyelin; Sm (D18:1/14:0), Sphingomyelin; Sm (D18:1/15:0), Sphingomyelin; Sm (D18:1/16:0), Sphingomyelin; Sm (D18:1/16:1), Sphingomyelin; Sm (D18:1/17:0), Sphingomyelin; Sm (D18:1/18:0), Sphingomyelin; Sm (D18:1/18:1), Sphingomyelin; Sm (D18:1/20:0), Sphingomyelin; Sm (D18:1/20:1), Sphingomyelin; Sm (D18:1/21:0), Sphingomyelin; Sm (D18:1/22:0), Sphingomyelin; Sm (D18:1/22:1), Sphingomyelin; Sm (D18:1/23:0), Sphingomyelin; Sm (D18:0/24:0), Sphingomyelin; Sm (D18:0/25:0), Sphingomyelin; Stearoyl Ethanolamide; Suberic Acid; Cia-5,8, Tetradecadienoic Acid; C14:0-Ethanolamide, Tetradecanoyl Ethanolamide; L-Threonate; N6,N6,N6-Trimethyl-L-Lysine; Tridecanoyl Thanolamide (C13:0); Tetradecenoylcarnitine(5); Thromboxane B2; Urocanate; W-Hydroxyl Arachidonic Acid; 1-Vaccenoyl-Cholesterol, Cholesterol-Ester (18:1, Delta 11); 1-Linoleoyl-Cholesterol, Cholesterol-Ester (18:2, Delta 9, 12); 1-Gamma-Linolenoyl-Cholesterol, Cholesterol-Ester (18:3, Delta 6, 9, 12); Cholesteryl Arachidonate, Cholesterol-Ester (20:4, Delta 5,8,11,14); 1-Timnodnoyl-Cholesterol, Cholesterol-Ester (20:5, Delta 5,8,11,14,17); Cholesteryl Docosahexanoate, Cholesterol-Ester (22:6, Delta 4,7,10,13,16,19); Acetyl Isoleucine (Chemspider Id: 9964364); N-Acetylleucine; Acetylhomoserine; Phenylacetylglycine; Estriol; 3-(3-Hydroxy-Phenyl)Propionate; 3-Methoxytyramine; 5-Amino-4-Oxopentanoate; D-Arabitol; N-Acetyl-L-Glutamate; Allantoin; 11-Cis-Eicosenoate; Dodecanoic Acid; D-Glycerate; Glycerol 2-Phosphate; Glycolate; L-Cysteic Acid; Oxaloacetate; Phenylacetate; Phenyllactate; O-Phospho-L-Serine; 9E-Tetradecenoic Acid (N-C14:1); N-Benzoylglycinate; Phenylacetylglycine; Benzoate; P-Cresol; P-Cresol Sulfate; L-Normetanephrine; Metanephrine; 16Alpha-Hydroxyestrone; Maltotetraose; 1-Methylnicotinamide; L-Prolinylglycine; 6,7-Dihydrobiopterin; 5,6,7,8-Tetrahydrobiopterin; Adenosine-5'-Diphosphate-Ribose; Alanyl-Arginyl-Cysteine; Alanyl-Arginyl-Glycine; Alanyl-Asparaginyl-Leucine; Alanyl-Glycyl-Lysine; Alanyl-Histidyl-Alanine; Alanyl-Lysine-Threonine; Arginyl-Alanyl-Alanine; Arginyl-Alanine-Phenylalanine; Arginyl-Alanyl-Threonine; Arginyl-Arginine; Arginyl-Arginyl-Lysine; Arginyl-Arginyl-Metheonine; Arginyl-Cystinyl-Glycine; Arginyl-Cystinyl-Serine; Arginyl-Glutamyl-Glutamate; Arginyl-Glutamyl-Proline; Arginyl-Glycyl-Glycine; Arginyl-Histidyl-Threonine; Arginyl-Leucyl-Phenylalanine; Arginyl-Lysyl-Aspartate; Arginyl-Phenylalanine-Arginine; Arginyl-Prolyl-Methionine; Arginyl-Prolyl-Threonine.